Gut microbiome atlas model msp_0410: Pentose phosphate pathway
Organism: Clostridiales bacterium CIM:MAG 131 (metagenomic species pangenome msp_0410)
12 reactions.
The model file names no subsystems; reactions are grouped by the subsystem or pathway that their identifiers have in BiGG, VMH, KEGG or MetaCyc, so a group may be only a fragment of its pathway.

- ATP + D-Ribose → ADP + ribose-5-phosphate in the cytosol. ATP:D-ribose 5-phosphotransferase (EC 2.7.1.15), no gene assigned.
- ATP + ribose-5-phosphate → AMP + PRPP in the cytosol. ATP:D-ribose-5-phosphate pyrophosphotransferase (EC 2.7.6.1), no gene assigned.
- ribose-5-phosphate ⇌ D-Ribulose5-phosphate in the cytosol. D-Ribose-5-phosphate ketol-isomerase (EC 5.3.1.6), no gene assigned.
- Ribose 1-phosphate ⇌ ribose-5-phosphate in the cytosol. D-Ribose 1,5-phosphomutase (EC 5.4.2.2, 5.4.2.7), no gene assigned.
- ATP + 2-keto-3-deoxygluconate → ADP + 2-Keto-3-deoxy-6-phosphogluconate in the cytosol. ATP:2-dehydro-3-deoxy-D-gluconate 6-phosphotransferase (EC 2.7.1.45), no gene assigned.
- 2-Keto-3-deoxy-6-phosphogluconate ⇌ Pyruvate + Glyceraldehyde3-phosphate in the cytosol. 2-dehydro-3-deoxy-D-gluconate-6-phosphate (EC 4.1.2.14), no gene assigned.
- deoxyribose-5-phosphate ⇌ Acetaldehyde + Glyceraldehyde3-phosphate in the cytosol. 2-Deoxy-D-ribose-5-phosphate acetaldehyde-lyase (EC 4.1.2.4), no gene assigned.
- Glyceraldehyde3-phosphate + Sedoheptulose7-phosphate → ribose-5-phosphate + D-Xylulose5-phosphate in the cytosol. Sedoheptulose-7-phosphate:D-glyceraldehyde-3-phosphate (EC 2.2.1.1), no gene assigned.
- H2O + 6-phospho-D-glucono-1-5-lactone → H+ + 6-Phospho-D-gluconate in the cytosol. 6-Phospho-D-glucono-1,5-lactone lactonohydrolase (EC 3.1.1.31), no gene assigned.
- deoxyribose-1-phosphate ⇌ deoxyribose-5-phosphate in the cytosol. 2-Deoxy-D-ribose 1-phosphate 1,5-phosphomutase (EC 5.4.2.7), no gene assigned.
- ADP + deoxyribose-5-phosphate ⇌ ATP + Thyminose in the cytosol. Deoxyribokinase (EC 2.7.1.15), no gene assigned.
- ATP + Glycerate → ADP + 2-Phospho-D-glycerate in the cytosol. glycerate kinase (EC 2.7.1.31), no gene assigned.